Organism: Homo sapiens
Category: Metabolic

## Summary
A triglyceride (TG, triacylglycerol, TAG, or triacylglyceride) is an ester derived from glycerol and three fatty acids. Triglycerides are the main constituents of body fat in humans and other animals, as well as vegetable fat. They are also present in the blood to enable the bidirectional transference of adipose fat and blood glucose from the liver, and are a major component of human skin oils. (Wikipedia) De novo biosynthesis of triglycerides is also known as the phosphatidic acid pathway, and it is mainly associated with the liver and adipose tissue. All membrane-localized enzymes are coloured dark green in the image. First, dihydroxyacetone phosphate (or glycerone phosphate) from glycolysis is used by the cytosolic enzyme glycerol-3-phosphate dehydrogenase [NAD(+)] to synthesize sn-glycerol 3-phosphate. Second, the mitochondrial outer membrane enzyme glycerol-3-phosphate acyltransferase esterifies an acyl-group to the sn-1 position of sn-glycerol 3-phosphate to form 1-acyl-sn-glycerol 3-phosphate (lysophosphatidic acid or LPA). The next three steps are localized to the endoplasmic reticulum membrane. The enzyme 1-acyl-sn-glycerol-3-phosphate acyltransferase converts LPA into phosphatidic acid (1,2-diacyl-sn-glycerol 3-phosphate) by esterifying an acyl-group to the sn-2 position of the glycerol backbone. Next, magnesium-dependent phosphatidate phosphatase catalyzes the conversion of phosphatidic acid into diacylglycerol. Last, the enzyme diacylglycerol O-acyltransferase synthesizes triacylglycerol from diacylglycerol and a fatty acyl-CoA.

## Steps
1. NADH + Dihydroxyacetone phosphate + Hydrogen Ion => NAD + Glycerol 3-phosphate; catalyst: Glycerol-3-phosphate dehydrogenase [NAD(+)], cytoplasmic (GPD1)
2. Anteisopentacosanoyl-CoA + Glycerol 3-phosphate => Coenzyme A + LPA(a-25:0/0:0); catalyst: Glycerol-3-phosphate acyltransferase 1, mitochondrial (GPAM)
3. LPA(a-25:0/0:0) + Anteisopentacosanoyl-CoA => Coenzyme A + PA(a-25:0/a-25:0); catalyst: 1-acyl-sn-glycerol-3-phosphate acyltransferase alpha (AGPAT1)
4. Water + PA(a-25:0/a-25:0) => DG(a-25:0/a-25:0/0:0) + Phosphate; catalyst: Phosphatidate phosphatase LPIN1 (LPIN1)
5. DG(a-25:0/a-25:0/0:0) + Anteisopentacosanoyl-CoA => Coenzyme A + TG(a-25:0/a-25:0/a-25:0); catalyst: Diacylglycerol O-acyltransferase 1 (DGAT1)

## Linked pathways
Glycolysis via Dihydroxyacetone phosphate

## Proteins
Glycerol-3-phosphate acyltransferase 1, mitochondrial (GPAM, Q9HCL2); Glycerol-3-phosphate dehydrogenase [NAD(+)], cytoplasmic (GPD1, P21695); 1-acyl-sn-glycerol-3-phosphate acyltransferase alpha (AGPAT1, Q99943); Diacylglycerol O-acyltransferase 1 (DGAT1, O75907); Phosphatidate phosphatase LPIN1 (LPIN1, Q14693)

## Metabolites
Anteisopentacosanoyl-CoA; Coenzyme A; DG(a-25:0/a-25:0/0:0); Dihydroxyacetone phosphate; Glycerol 3-phosphate; Hydrogen Ion; LPA(a-25:0/0:0); NAD; NADH; PA(a-25:0/a-25:0); Phosphate; TG(a-25:0/a-25:0/a-25:0); Water

## References
PMID 18238778, PMID 21873652, PMID 16214399, PMID 8944226, PMID 24549054, PMID 7772607, PMID 14702039, PMID 17974005

Pathway: De Novo Triacylglycerol Biosynthesis TG(a-25:0/a-25:0/a-25:0) (SMP0039245, PW040149)